One subsystem of 2702.151 (emmamglass/Gardnerella_Pangenome), a genome-scale metabolic model of Gardnerella vaginalis: 3 reactions and 3 genes.
The model file names no subsystems; reactions are grouped by the subsystem or pathway that their identifiers have in BiGG, VMH, KEGG or MetaCyc, so a group may be only a fragment of its pathway.
Identifiers like gva:HMPREF0424_1100 are KEGG genes, often of other species, which seem to stand in for this genome's matching genes.

1. UDP-N-acetylmuramate:L-alanine ligase (ADP-forming), EC 6.3.2.8
   UDP-MurNAc + ATP + L-Alanine => UDP-N-acetylmuramoyl-L-alanine + ADP + Phosphate + H+  (cytosol)
   Genes: gva:HMPREF0424_1100

2. UDP-N-acetylmuramoyl-L-alanine:D-glutamate ligase(ADP-forming), EC 6.3.2.9
   UDP-N-acetylmuramoyl-L-alanine + ATP + D-Glutamate => UDP-N-acetylmuramoyl-L-alanyl-D-glutamate + ADP + Phosphate + H+  (cytosol)
   Genes: gva:HMPREF0424_1103

3. Glutamate Racemase, EC 5.1.1.3
   L-Glutamate <=> D-Glutamate  (cytosol)
   Genes: gva:HMPREF0424_0440

Genes: gva:HMPREF0424_1100, gva:HMPREF0424_0440, gva:HMPREF0424_1103

Subsystem: D-Glutamine and D-glutamate metabolism